One subsystem of Escherichia coli str. K-12 substr. MG1655 (jmcamza/biotech-strains-gems), a genome-scale metabolic model of Escherichia coli: 4 reactions and 4 genes.
The model file names no subsystems; reactions are grouped by the subsystem or pathway that their identifiers have in BiGG, VMH, KEGG or MetaCyc, so a group may be only a fragment of its pathway.

- Aminoacetaldehyde + H2O + NAD+ → Glycine + 2 H+ + NADH in the cytosol. Aminoacetaldehyde oxidation, encoded by NP_417078.4 or NP_418045.4.
- 3 H2O + 3 NADP+ + Methanethiol ⇌ 4 H+ + Methanesulfonate + 3 NADPH in the cytosol. Metanesulfonate reductase  NADPH2 (EC 1.8.2.2), no gene assigned.
- 2 Reduced glutathione + Thiosulfate ⇌ Oxidized glutathione + Hydrogen sulfide + Sulfite in the cytosol. Thiosulfate Reductase (EC 2.8.1.3), no gene assigned.
- 5 H+ + 3 NADPH + Sulfite → 3 H2O + Hydrogen sulfide + 3 NADP+ in the cytosol. Sulfite reductase (NADPH2) (EC 1.8.1.2), encoded by NP_417243.1 and NP_417244.1.

Genes: NP_417078.4, NP_418045.4, NP_417243.1, NP_417244.1

Subsystem: Sulfur metabolism